# Biosynthesis of secondary metabolites - Petromyzon marinus (sea lamprey) (part 1 of 2)
KEGG pathway pmrn01110
Organism: Petromyzon marinus (sea lamprey) (Eukaryotes > Animals > other Vertebrates > Jawless fishes)
The steps and any description are KEGG's general ones. This genome's genes are matched to them by orthology.
Class: Pathway map

C10-C20 isoprenoid biosynthesis, non-plant eukaryotes (module M00367, complete in this genome):
1) Dimethylallyl diphosphate + Isopentenyl diphosphate <=> Geranyl diphosphate. Dimethylallyl diphosphate + Isopentenyl diphosphate <=> Diphosphate + Geranyl diphosphate (R01658, EC 2.5.1.1). Catalysed by farnesyl diphosphate synthase: FDPS (116940376); geranylgeranyl diphosphate synthase, type III: GGPS1 (116948307).
2) Geranyl diphosphate + Isopentenyl diphosphate <=> trans,trans-Farnesyl diphosphate. Geranyl diphosphate + Isopentenyl diphosphate <=> Diphosphate + trans,trans-Farnesyl diphosphate (R02003, EC 2.5.1.10). Catalysed by farnesyl diphosphate synthase: FDPS; geranylgeranyl diphosphate synthase, type III: GGPS1.
3) trans,trans-Farnesyl diphosphate + Isopentenyl diphosphate <=> Geranylgeranyl diphosphate. trans,trans-Farnesyl diphosphate + Isopentenyl diphosphate <=> Diphosphate + Geranylgeranyl diphosphate (R02061, EC 2.5.1.29). Catalysed by geranylgeranyl diphosphate synthase, type III: GGPS1.

Photorespiration (module M00532, partly present):
1) D-Ribulose 1,5-bisphosphate <=> 2-Phosphoglycolate + 3-Phospho-D-glycerate. Reaction R03140. No gene is listed for this step.
2) 2-Phosphoglycolate <=> Glycolate. 2-Phosphoglycolate + H2O <=> Glycolate + Orthophosphate (R01334, EC 3.1.3.18). Catalysed by phosphoglycolate phosphatase: PGP (116946904), 116951518.
3) Glycolate + Oxygen <=> Glyoxylate + Hydrogen peroxide (R00475, EC 1.1.3.15). Catalysed by (S)-2-hydroxy-acid oxidase: HAO1 (116939726).
4) Hydrogen peroxide <=> Oxygen. 2 Hydrogen peroxide <=> Oxygen + 2 H2O (R00009, EC 1.11.1.6). Catalysed by catalase: CAT (116951816).
5) From the product of step 3: Glyoxylate + L-Glutamate <=> 2-Oxoglutarate + Glycine. Glycine + 2-Oxoglutarate <=> Glyoxylate + L-Glutamate (R00372, EC 2.6.1.44). Catalysed by alanine-glyoxylate transaminase / (R)-3-amino-2-methylpropionate-pyruvate transaminase: AGXT2 (116955742); alanine-glyoxylate transaminase / serine-glyoxylate transaminase / serine-pyruvate transaminase: AGXT (116946873).
- Alternative to step 5: Glyoxylate => Glycine. L-Alanine + Glyoxylate <=> Pyruvate + Glycine (R00369, EC 2.6.1.44). Catalysed by alanine-glyoxylate transaminase / (R)-3-amino-2-methylpropionate-pyruvate transaminase: AGXT2; alanine-glyoxylate transaminase / serine-glyoxylate transaminase / serine-pyruvate transaminase: AGXT.
6) Glycine <=> L-Serine. 5,10-Methylenetetrahydrofolate + Glycine + H2O <=> Tetrahydrofolate + L-Serine (R00945, EC 2.1.2.1). Catalysed by glycine hydroxymethyltransferase: SHMT2 (116938591), SHMT1 (116951505).
7) L-Serine + Glyoxylate <=> Hydroxypyruvate + Glycine (R00588, EC 2.6.1.45). Catalysed by alanine-glyoxylate transaminase / serine-glyoxylate transaminase / serine-pyruvate transaminase: AGXT.
8) Hydroxypyruvate <=> D-Glycerate. D-Glycerate + NAD+ <=> Hydroxypyruvate + NADH + H+ (R01388, EC 1.1.1.81). Catalysed by glyoxylate/hydroxypyruvate reductase: GRHPR (116951092). Alternatively: D-Glycerate + NADP+ <=> Hydroxypyruvate + NADPH + H+ (R01392, EC 1.1.1.79, 1.1.1.81). Catalysed by glyoxylate/hydroxypyruvate reductase: GRHPR.
9) D-Glycerate <=> 3-Phospho-D-glycerate. Reaction R01514. No gene is listed for this step.
10) From the product of step 7: Glycine <=> Ammonia. Glycine + Tetrahydrofolate + NAD+ <=> 5,10-Methylenetetrahydrofolate + Ammonia + CO2 + NADH + H+ (R01221, EC 1.4.1.27). Catalysed by glycine cleavage system P protein (glycine dehydrogenase): GLDC (116951818); dihydrolipoyl dehydrogenase: DLD (116947485); glycine cleavage system T protein (aminomethyltransferase): AMT (116951631); glycine cleavage system H protein: GCSH (116945832).

Heme biosynthesis, plants and bacteria, glutamate => heme (module M00121, partly present):
1) L-Glutamate <=> L-Glutamyl-tRNA(Glu). tRNA(Glu) + L-Glutamate + ATP <=> L-Glutamyl-tRNA(Glu) + Diphosphate + AMP (R05578, EC 6.1.1.17). Catalysed by bifunctional glutamyl/prolyl-tRNA synthetase: EPRS1 (116939581).
2) L-Glutamyl-tRNA(Glu) <=> (S)-4-Amino-5-oxopentanoate. Reaction R04109. No gene is listed for this step.
3) (S)-4-Amino-5-oxopentanoate <=> 5-Aminolevulinate. Reaction R02272. No gene is listed for this step.
4) 5-Aminolevulinate <=> Porphobilinogen. 2 5-Aminolevulinate <=> Porphobilinogen + 2 H2O (R00036, EC 4.2.1.24). Catalysed by porphobilinogen synthase: ALAD (116957430).
5) Porphobilinogen <=> Hydroxymethylbilane. 4 Porphobilinogen + H2O <=> Hydroxymethylbilane + 4 Ammonia (R00084, EC 2.5.1.61). Catalysed by hydroxymethylbilane synthase: HMBS (116948109).
6) Hydroxymethylbilane <=> Uroporphyrinogen III. Reaction R03165. No gene is listed for this step.
7) Uroporphyrinogen III <=> Coproporphyrinogen III. Uroporphyrinogen III <=> Coproporphyrinogen III + 4 CO2 (R03197, EC 4.1.1.37). Catalysed by uroporphyrinogen decarboxylase: UROD (116951998).
8) Coproporphyrinogen III <=> Protoporphyrinogen IX. Coproporphyrinogen III + Oxygen <=> Protoporphyrinogen IX + 2 CO2 + 2 H2O (R03220, EC 1.3.3.3). Catalysed by coproporphyrinogen III oxidase: CPOX (116958172).
9) Protoporphyrinogen IX <=> Protoporphyrin. Protoporphyrinogen IX + 3 Oxygen <=> Protoporphyrin + 3 Hydrogen peroxide (R03222, EC 1.3.3.4). Catalysed by protoporphyrinogen/coproporphyrinogen III oxidase: PPOX (116955895).
10) Protoporphyrin <=> Heme. Protoporphyrin + Fe2+ <=> Heme + 2 H+ (R00310, EC 4.98.1.1). Catalysed by protoporphyrin/coproporphyrin ferrochelatase: FECH (116942202).

C5 isoprenoid biosynthesis, mevalonate pathway (module M00095, partly present):
1) Acetyl-CoA <=> Acetoacetyl-CoA. 2 Acetyl-CoA <=> CoA + Acetoacetyl-CoA (R00238, EC 2.3.1.16, 2.3.1.9). Catalysed by acetyl-CoA C-acetyltransferase: ACAT1 (116942021); acetyl-CoA acyltransferase 2: ACAA2 (116953611); acetyl-CoA acyltransferase: HADHB (116951401); acetyl-CoA acyltransferase 1: ACAA1 (116938629).
2) Acetoacetyl-CoA + Acetyl-CoA <=> (S)-3-Hydroxy-3-methylglutaryl-CoA. (S)-3-Hydroxy-3-methylglutaryl-CoA + CoA <=> Acetyl-CoA + H2O + Acetoacetyl-CoA (R01978, EC 2.3.3.10). Catalysed by hydroxymethylglutaryl-CoA synthase: 116951899.
3) (S)-3-Hydroxy-3-methylglutaryl-CoA <=> (R)-Mevalonate. (R)-Mevalonate + CoA + 2 NADP+ <=> (S)-3-Hydroxy-3-methylglutaryl-CoA + 2 NADPH + 2 H+ (R02082, EC 1.1.1.34). Catalysed by hydroxymethylglutaryl-CoA reductase (NADPH): HMGCR (116950826).
4) (R)-Mevalonate <=> (R)-5-Phosphomevalonate. Reaction R02245. No gene is listed for this step.
5) (R)-5-Phosphomevalonate <=> (R)-5-Diphosphomevalonate. ATP + (R)-5-Phosphomevalonate <=> ADP + (R)-5-Diphosphomevalonate (R03245, EC 2.7.4.2). Catalysed by phosphomevalonate kinase: PMVK (116953566).
6) (R)-5-Diphosphomevalonate <=> Isopentenyl diphosphate. ATP + (R)-5-Diphosphomevalonate <=> ADP + Orthophosphate + Isopentenyl diphosphate + CO2 (R01121, EC 4.1.1.33). Catalysed by diphosphomevalonate decarboxylase: MVD (116956079).
7) Isopentenyl diphosphate <=> Dimethylallyl diphosphate (R01123, EC 5.3.3.2). Catalysed by isopentenyl-diphosphate Delta-isomerase: IDI1 (116954765).

Glyoxylate cycle (module M00012, partly present):
1) Acetyl-CoA + Oxaloacetate <=> Citrate. Citrate + CoA <=> Acetyl-CoA + H2O + Oxaloacetate (R00351, EC 2.3.3.1). Catalysed by citrate synthase: CS (116943990).
2) Citrate <=> cis-Aconitate. Citrate <=> cis-Aconitate + H2O (R01325, EC 4.2.1.3). Catalysed by aconitate hydratase: 116942035, ACO1 (116953869), ACO2 (116955078).
3) cis-Aconitate <=> Isocitrate. Isocitrate <=> cis-Aconitate + H2O (R01900, EC 4.2.1.3). Catalysed by aconitate hydratase: 116942035, ACO1, ACO2.
4) Isocitrate <=> Glyoxylate. Reaction R00479. No gene is listed for this step.
5) Acetyl-CoA + Glyoxylate => (S)-Malate. Reaction R00472 or R00473 then R10612. No gene is listed for this step.
6) (S)-Malate <=> Oxaloacetate. (S)-Malate + NAD+ <=> Oxaloacetate + NADH + H+ (R00342, EC 1.1.1.37). Catalysed by malate dehydrogenase: MDH1 (116939690); malate dehydrogenase: 116939270, 116958415.

Ornithine-ammonia cycle (module M00978, partly present):
1) Ammonia <=> L-Glutamine. ATP + L-Glutamate + Ammonia <=> ADP + Orthophosphate + L-Glutamine (R00253, EC 6.3.1.2). Catalysed by glutamine synthetase: GLUL (116953240).
2) L-Glutamine <=> Carbamoyl phosphate. 2 ATP + L-Glutamine + HCO3- + H2O <=> 2 ADP + Orthophosphate + L-Glutamate + Carbamoyl phosphate (R00575, EC 6.3.5.5). Catalysed by carbamoyl-phosphate synthase / aspartate carbamoyltransferase / dihydroorotase: CAD (116953099).
3) Carbamoyl phosphate <=> L-Citrulline. Reaction R01398. No gene is listed for this step.
4) L-Citrulline <=> N-(L-Arginino)succinate. ATP + L-Citrulline + L-Aspartate <=> AMP + Diphosphate + N-(L-Arginino)succinate (R01954, EC 6.3.4.5). Catalysed by argininosuccinate synthase: ASS1 (116953137).
5) N-(L-Arginino)succinate <=> L-Arginine. N-(L-Arginino)succinate <=> Fumarate + L-Arginine (R01086, EC 4.3.2.1). Catalysed by argininosuccinate lyase: ASL (116949443).
6) L-Arginine <=> CO2 + Ammonia. Reaction R13308. No gene is listed for this step.

Further reactions:
- Obtusifoliol <=> 4alpha-Methyl-5alpha-ergosta-8,14,24(28)-trien-3beta-ol. Obtusifoliol + 3 [Reduced NADPH---hemoprotein reductase] + 3 Oxygen <=> 4alpha-Methyl-5alpha-ergosta-8,14,24(28)-trien-3beta-ol + Formate + 3 [Oxidized NADPH---hemoprotein reductase] + 4 H2O (R05731, EC 1.14.14.154). Catalysed by sterol 14alpha-demethylase: CYP51A1 (116945965).
- 4alpha-Methyl-5alpha-ergosta-8,14,24(28)-trien-3beta-ol <=> 4alpha-Methylfecosterol. 4alpha-Methyl-5alpha-ergosta-8,14,24(28)-trien-3beta-ol + NADPH + H+ <=> 4alpha-Methylfecosterol + NADP+ (R07483, EC 1.3.1.70). Catalysed by Delta14-sterol reductase: 116943268, 116947945.
- 4alpha-Methylfecosterol <=> 24-Methylenelophenol (R07484, EC 5.3.3.5). Catalysed by cholestenol Delta-isomerase: EBP (116952265).
- Delta7-Avenasterol <=> 5-Dehydroavenasterol. Delta7-Avenasterol + 2 Ferrocytochrome b5 + Oxygen + 2 H+ <=> 5-Dehydroavenasterol + 2 Ferricytochrome b5 + 2 H2O (R07486, EC 1.14.19.20). Catalysed by Delta7-sterol 5-desaturase: SC5D (116948188).
- 5-Dehydroavenasterol <=> Isofucosterol (R07487, EC 1.3.1.21). Catalysed by 7-dehydrocholesterol reductase: DHCR7 (116956489).
- Isofucosterol <=> beta-Sitosterol. Isofucosterol + NADPH + H+ <=> beta-Sitosterol + NADP+ (R07488, EC 1.3.1.-). Catalysed by Delta24-sterol reductase: DHCR24 (116948861).
- Episterol <=> 5-Dehydroepisterol. Episterol + 2 Ferrocytochrome b5 + Oxygen + 2 H+ <=> 5-Dehydroepisterol + 2 Ferricytochrome b5 + 2 H2O (R07491, EC 1.14.19.20). Catalysed by Delta7-sterol 5-desaturase: SC5D.
- 5-Dehydroepisterol <=> 24-Methylenecholesterol (R07492, EC 1.3.1.21). Catalysed by 7-dehydrocholesterol reductase: DHCR7.
- 24-Methylenecholesterol <=> Campesterol. 24-Methylenecholesterol + NADPH + H+ <=> Campesterol + NADP+ (R07493, EC 1.3.1.-). Catalysed by Delta24-sterol reductase: DHCR24.
- trans,trans-Farnesyl diphosphate <=> Presqualene diphosphate. 2 trans,trans-Farnesyl diphosphate <=> Diphosphate + Presqualene diphosphate (R00702, EC 2.5.1.21). Catalysed by farnesyl-diphosphate farnesyltransferase: FDFT1 (116945209).
- Presqualene diphosphate <=> Squalene. Presqualene diphosphate + NADPH + H+ <=> Diphosphate + Squalene + NADP+ (R02872, EC 2.5.1.21). Catalysed by farnesyl-diphosphate farnesyltransferase: FDFT1.
- (S)-2,3-Epoxysqualene <=> Lanosterol (R03199, EC 5.4.99.7). Catalysed by lanosterol synthase: LSS (116945955).
- Lanosterol <=> 4,4-Dimethyl-5alpha-cholesta-8,14,24-trien-3beta-ol. Lanosterol + 3 [Reduced NADPH---hemoprotein reductase] + 3 Oxygen <=> 4,4-Dimethyl-5alpha-cholesta-8,14,24-trien-3beta-ol + Formate + 3 [Oxidized NADPH---hemoprotein reductase] + 4 H2O (R05640, EC 1.14.14.154). Catalysed by sterol 14alpha-demethylase: CYP51A1.
- 4,4-Dimethyl-5alpha-cholesta-8,14,24-trien-3beta-ol <=> 14-Demethyllanosterol. 14-Demethyllanosterol + NADP+ <=> 4,4-Dimethyl-5alpha-cholesta-8,14,24-trien-3beta-ol + NADPH + H+ (R05639, EC 1.3.1.70). Catalysed by Delta14-sterol reductase: 116943268, 116947945; Delta14-sterol reductase (lamin-B receptor): 116939578, TM7SF2 (116947160).
- 14-Demethyllanosterol <=> 4alpha-Methylzymosterol-4-carboxylate. 14-Demethyllanosterol + 6 Ferrocytochrome b5 + 3 Oxygen + 6 H+ <=> 4alpha-Methylzymosterol-4-carboxylate + 6 Ferricytochrome b5 + 4 H2O (R07509, EC 1.14.18.9). Catalysed by methylsterol monooxygenase: MSMO1 (116951020).
- 3-Keto-4-methylzymosterol <=> 4alpha-Methylzymosterol. 3-Keto-4-methylzymosterol + NADPH + H+ <=> 4alpha-Methylzymosterol + NADP+ (R07495, EC 1.1.1.270). Catalysed by 17beta-estradiol 17-dehydrogenase / 3beta-hydroxysteroid 3-dehydrogenase: HSD17B7 (116951668).
- 4alpha-Methylzymosterol <=> 4alpha-Carboxy-5alpha-cholesta-8,24-dien-3beta-ol. 4alpha-Methylzymosterol + 6 Ferrocytochrome b5 + 3 Oxygen + 6 H+ <=> 4alpha-Carboxy-5alpha-cholesta-8,24-dien-3beta-ol + 6 Ferricytochrome b5 + 4 H2O (R12403, EC 1.14.18.9). Catalysed by methylsterol monooxygenase: MSMO1.
- Zymosterone <=> Zymosterol. Zymosterone + NADPH + H+ <=> Zymosterol + NADP+ (R12405, EC 1.1.1.270). Catalysed by 17beta-estradiol 17-dehydrogenase / 3beta-hydroxysteroid 3-dehydrogenase: HSD17B7.
- OPC8-CoA <=> trans-2-Enoyl-OPC8-CoA. OPC8-CoA + FAD <=> trans-2-Enoyl-OPC8-CoA + FADH2 (R07888, EC 1.3.3.6). Catalysed by acyl-CoA oxidase: ACOX3 (116940501), ACOX1 (116955085).
- 3-Oxo-OPC8-CoA <=> OPC6-CoA. OPC6-CoA + Acetyl-CoA <=> CoA + 3-Oxo-OPC8-CoA (R07891, EC 2.3.1.16). Catalysed by acetyl-CoA acyltransferase 1: ACAA1.
- OPC6-CoA <=> trans-2-Enoyl-OPC6-CoA. OPC6-CoA + FAD <=> trans-2-Enoyl-OPC6-CoA + FADH2 (R07892, EC 1.3.3.6). Catalysed by acyl-CoA oxidase: ACOX3, ACOX1.
- 3-Oxo-OPC6-CoA <=> OPC4-CoA. OPC4-CoA + Acetyl-CoA <=> CoA + 3-Oxo-OPC6-CoA (R07895, EC 2.3.1.16). Catalysed by acetyl-CoA acyltransferase 1: ACAA1.
- OPC4-CoA <=> trans-2-Enoyl-OPC4-CoA. OPC4-CoA + FAD <=> trans-2-Enoyl-OPC4-CoA + FADH2 (R07896, EC 1.3.3.6). Catalysed by acyl-CoA oxidase: ACOX3, ACOX1.
- 3-Oxo-OPC4-CoA <=> (+)-7-Isojasmonic acid CoA. (+)-7-Isojasmonic acid CoA + Acetyl-CoA <=> CoA + 3-Oxo-OPC4-CoA (R07899, EC 2.3.1.16). Catalysed by acetyl-CoA acyltransferase 1: ACAA1.
- 3-Methyl-2-oxobutanoic acid <=> L-Valine. L-Valine + 2-Oxoglutarate <=> 3-Methyl-2-oxobutanoic acid + L-Glutamate (R01214, EC 2.6.1.42). Catalysed by branched-chain amino acid aminotransferase: 116944439.
- (S)-3-Methyl-2-oxopentanoic acid <=> L-Isoleucine. L-Isoleucine + 2-Oxoglutarate <=> (S)-3-Methyl-2-oxopentanoic acid + L-Glutamate (R02199, EC 2.6.1.42). Catalysed by branched-chain amino acid aminotransferase: 116944439.
- Riboflavin <=> FMN. ATP + Riboflavin <=> ADP + FMN (R00549, EC 2.7.1.26). Catalysed by riboflavin kinase: RFK (116953657).
- FMN <=> FAD. ATP + FMN <=> Diphosphate + FAD (R00161, EC 2.7.7.2). Catalysed by FAD synthetase: 116940090, 116953621.
- 4-Hydroxybenzoate + all-trans-Polyprenyl diphosphate <=> 4-Hydroxy-3-polyprenylbenzoate. all-trans-Polyprenyl diphosphate + 4-Hydroxybenzoate <=> 4-Hydroxy-3-polyprenylbenzoate + Diphosphate (R05000, EC 2.5.1.39). Catalysed by 4-hydroxybenzoate polyprenyltransferase: COQ2 (116943579).
- 2-Methoxy-6-all-trans-polyprenyl-1,4-benzoquinol <=> 5-Methoxy-2-methyl-3-(all-trans-polyprenyl)benzene-1,4-diol. S-Adenosyl-L-methionine + 2-Methoxy-6-all-trans-polyprenyl-1,4-benzoquinol <=> S-Adenosyl-L-homocysteine + 5-Methoxy-2-methyl-3-(all-trans-polyprenyl)benzene-1,4-diol (R09737, EC 2.1.1.201). Catalysed by 2-methoxy-6-polyprenyl-1,4-benzoquinol methylase: COQ5 (116939199).
- 5-Methoxy-2-methyl-3-(all-trans-polyprenyl)benzene-1,4-diol <=> 3-Demethylubiquinol. 5-Methoxy-2-methyl-3-(all-trans-polyprenyl)benzene-1,4-diol + Reduced acceptor + Oxygen <=> 3-Demethylubiquinol + Acceptor + H2O (R12067, EC 1.14.99.60). Catalysed by 3-demethoxyubiquinol 3-hydroxylase: COQ7 (116951532).
- D-Fructose 6-phosphate <=> D-Mannose 6-phosphate. D-Mannose 6-phosphate <=> D-Fructose 6-phosphate (R00772, EC 5.3.1.8). Catalysed by mannose-6-phosphate isomerase: MPI (116953138).
- D-Mannose 6-phosphate <=> D-Mannose 1-phosphate (R01818, EC 5.4.2.8). Catalysed by phosphomannomutase: 116956609.
- D-Mannose 1-phosphate <=> GDP-mannose. GTP + D-Mannose 1-phosphate <=> Diphosphate + GDP-mannose (R00885, EC 2.7.7.13). Catalysed by mannose-1-phosphate guanylyltransferase: GMPPB (116942424), GMPPA (116947000).
- L-Galactose <=> L-Galactono-1,4-lactone. L-Galactose + NAD+ <=> L-Galactono-1,4-lactone + NADH + H+ (R07675, EC 1.1.1.122). Catalysed by D-threo-aldose 1-dehydrogenase: HSD17B14 (116944461).
- Glycine <=> 5-Aminolevulinate. Succinyl-CoA + Glycine <=> 5-Aminolevulinate + CoA + CO2 (R00830, EC 2.3.1.37). Catalysed by 5-aminolevulinate synthase: 116949309.
- L-Methionine <=> S-Adenosyl-L-methionine. Orthophosphate + Diphosphate + S-Adenosyl-L-methionine <=> ATP + L-Methionine + H2O (R00177, EC 2.5.1.6). Catalysed by S-adenosylmethionine synthetase: 116937781, MAT2B (116942844), 116956974.
- meso-2,6-Diaminoheptanedioate <=> L-Lysine. meso-2,6-Diaminoheptanedioate <=> L-Lysine + CO2 (R00451, EC 4.1.1.20). Catalysed by diaminopimelate decarboxylase: 116940032.
- L-Tryptophan <=> Tryptamine. L-Tryptophan <=> Tryptamine + CO2 (R00685, EC 4.1.1.105, 4.1.1.28). Catalysed by aromatic-L-amino-acid/L-tryptophan decarboxylase: DDC (116944847).
- Amylose <=> Starch (R02110, EC 2.4.1.18). Catalysed by 1,4-alpha-glucan branching enzyme: GBE1 (116955826).
- L-Aspartate <=> beta-Alanine. L-Aspartate <=> beta-Alanine + CO2 (R00489, EC 4.1.1.11, 4.1.1.15). Catalysed by glutamate decarboxylase: GAD1 (116948622); sulfinoalanine decarboxylase / aspartate 1-decarboxylase: GADL1 (116941078).
- Phenylpyruvate <=> L-Phenylalanine. L-Phenylalanine + 2-Oxoglutarate <=> Phenylpyruvate + L-Glutamate (R00694, EC 2.6.1.1, 2.6.1.5). Catalysed by tyrosine aminotransferase: TAT (116946011); aspartate aminotransferase, cytoplasmic: 116941210, GOT1 (116944675); aspartate aminotransferase, mitochondrial: GOT2 (116944182).
- 24-Methylenecholesterol <=> 24-epi-Campesterol. 24-Methylenecholesterol + NADPH + H+ <=> 24-epi-Campesterol + NADP+ (R11096, EC 1.3.1.-). Catalysed by Delta24-sterol reductase: DHCR24.
- trans,trans-Farnesyl diphosphate <=> ditrans,polycis-Polyprenyl diphosphate. trans,trans-Farnesyl diphosphate + n Isopentenyl diphosphate <=> ditrans,polycis-Polyprenyl diphosphate + n Diphosphate (R05556, EC 2.5.1.87). Catalysed by ditrans,polycis-polyprenyl diphosphate synthase: DHDDS (116955494); dehydrodolichyl diphosphate syntase complex subunit NUS1: NUS1 (116956681).
- trans,trans-Farnesyl diphosphate <=> all-trans-Decaprenyl diphosphate. trans,trans-Farnesyl diphosphate + 7 Isopentenyl diphosphate <=> all-trans-Decaprenyl diphosphate + 7 Diphosphate (R09249, EC 2.5.1.91). Catalysed by decaprenyl-diphosphate synthase subunit 1: PDSS1 (116940998); decaprenyl-diphosphate synthase subunit 2: PDSS2 (116945054).
- trans,trans-Farnesyl diphosphate <=> S-Farnesyl protein. trans,trans-Farnesyl diphosphate + Protein-cysteine <=> S-Farnesyl protein + Diphosphate (R09844, EC 2.5.1.58). Catalysed by protein farnesyltransferase subunit beta: FNTB (116954013); protein farnesyltransferase/geranylgeranyltransferase type-1 subunit alpha: FNTA (116941339).
- S-Farnesyl protein <=> Protein C-terminal S-farnesyl-L-cysteine. S-Farnesyl protein + H2O <=> Protein C-terminal S-farnesyl-L-cysteine + Peptide (R09845, EC 3.4.24.84, 3.4.22.-). Catalysed by intramembrane prenyl-peptidase: RCE1 (116947798).
- Protein C-terminal S-farnesyl-L-cysteine <=> Protein C-terminal S-farnesyl-L-cysteine methyl ester. S-Adenosyl-L-methionine + Protein C-terminal S-farnesyl-L-cysteine <=> S-Adenosyl-L-homocysteine + Protein C-terminal S-farnesyl-L-cysteine methyl ester (R04496, EC 2.1.1.100). Catalysed by protein-S-isoprenylcysteine O-methyltransferase: ICMT (116950510).
- Lanosterol <=> 4,4-Dimethyl-5alpha-cholesta-8,14,24-trien-3beta-ol. Lanosterol + 6 Reduced ferredoxin + 6 H+ + 3 Oxygen <=> 4,4-Dimethyl-5alpha-cholesta-8,14,24-trien-3beta-ol + Formate + 6 Oxidized ferredoxin + 4 H2O (R12323, EC 1.14.15.36). Catalysed by sterol 14alpha-demethylase: CYP51A1.
- Zymosterol <=> 5alpha-Cholest-8-en-3beta-ol. Zymosterol + NADPH + H+ <=> 5alpha-Cholest-8-en-3beta-ol + NADP+ (R07498, EC 1.3.1.72). Catalysed by Delta24-sterol reductase: DHCR24.
- Acyl-carrier protein + Malonyl-CoA <=> Malonyl-[acyl-carrier protein]. Malonyl-CoA + Acyl-carrier protein <=> CoA + Malonyl-[acyl-carrier protein] (R01626, EC 2.3.1.39). Catalysed by [acyl-carrier-protein] S-malonyltransferase: MCAT (116956396).
- Acetyl-CoA + Oxaloacetate <=> Citrate. ATP + Citrate + CoA <=> ADP + Orthophosphate + Acetyl-CoA + Oxaloacetate (R00352, EC 2.3.3.8). Catalysed by ATP citrate (pro-S)-lyase: 116941011, 116947634.
- Acetyl-CoA <=> Malonyl-CoA. ATP + Acetyl-CoA + HCO3- <=> ADP + Orthophosphate + Malonyl-CoA (R00742, EC 6.4.1.2). Catalysed by acetyl-CoA carboxylase / biotin carboxylase 1: 116939092, ACACA (116950175).
- Acetaldehyde <=> Acetate. Acetaldehyde + NAD+ + H2O <=> Acetate + NADH + H+ (R00710, EC 1.2.1.3). Catalysed by aldehyde dehydrogenase (NAD+): 116936860, 116937977, 116939079, ALDH16A1 (116944424), 116958558; aldehyde dehydrogenase family 9 member A1: ALDH9A1 (116944976); aldehyde dehydrogenase family 7 member A1: ALDH7A1 (116941999).
- Acetate <=> Acetyl-CoA. ATP + Acetate + CoA <=> AMP + Diphosphate + Acetyl-CoA (R00235, EC 6.2.1.1). Catalysed by acetyl-CoA synthetase: 116945125, ACSS1 (116947306), 116951658.
- Propanoyl-CoA + Acetyl-CoA <=> 2-Methylacetoacetyl-CoA. Propanoyl-CoA + Acetyl-CoA <=> CoA + 2-Methylacetoacetyl-CoA (R00927, EC 2.3.1.16). Catalysed by acetyl-CoA acyltransferase 2: ACAA2; acetyl-CoA acyltransferase: HADHB; acetyl-CoA acyltransferase 1: ACAA1.
- Very-long-chain acyl-CoA + Malonyl-CoA <=> Very-long-chain 3-oxoacyl-CoA. Very-long-chain acyl-CoA + Malonyl-CoA <=> Very-long-chain 3-oxoacyl-CoA + CO2 + CoA (R10825, EC 2.3.1.199). Catalysed by elongation of very long chain fatty acids protein 6: 116940299; elongation of very long chain fatty acids protein 5: 116941659, ELOVL5 (116946640); elongation of very long chain fatty acids protein 4: 116955634; elongation of very long chain fatty acids protein 7: ELOVL7 (116951854).
- Malonyl-CoA <=> Dodecanoyl-[acyl-carrier protein]. Malonyl-CoA + Acetyl-CoA <=> Dodecanoyl-[acyl-carrier protein] (R11671). Catalysed by [acyl-carrier-protein] S-malonyltransferase: MCAT.
- 4-Hydroxybenzoate + all-trans-Nonaprenyl diphosphate <=> 3-Nonaprenyl-4-hydroxybenzoate. all-trans-Nonaprenyl diphosphate + 4-Hydroxybenzoate <=> Diphosphate + 3-Nonaprenyl-4-hydroxybenzoate (R07273, EC 2.5.1.39). Catalysed by 4-hydroxybenzoate polyprenyltransferase: COQ2.
- (9Z,12Z,15Z)-Octadecatrienoic acid <=> Stearidonic acid. (9Z,12Z,15Z)-Octadecatrienoic acid + Reduced acceptor + Oxygen <=> Stearidonic acid + Acceptor + 2 H2O (R07861, EC 1.14.19.-). Catalysed by acyl-CoA 6-desaturase (Delta-6 desaturase): FADS2 (116958616).
- L-Aspartate <=> Oxaloacetate. L-Aspartate + 2-Oxoglutarate <=> Oxaloacetate + L-Glutamate (R00355, EC 2.6.1.1). Catalysed by aspartate aminotransferase, cytoplasmic: 116941210, GOT1; aspartate aminotransferase, mitochondrial: GOT2.
- Pyruvate <=> Phosphoenolpyruvate. ATP + Pyruvate <=> ADP + Phosphoenolpyruvate (R00200, EC 2.7.1.40). Catalysed by pyruvate kinase: 116953542, 116954878.
- Pyruvate <=> Acetyl-CoA. Pyruvate + CoA + NAD+ <=> Acetyl-CoA + CO2 + NADH + H+ (R00209, EC 1.2.1.104). Catalysed by pyruvate dehydrogenase E1 component subunit alpha: PDHA1 (116938090); pyruvate dehydrogenase E1 component subunit beta: PDHB (116951100); dihydrolipoyl dehydrogenase: DLD.
- Oxaloacetate <=> Phosphoenolpyruvate. GTP + Oxaloacetate <=> GDP + Phosphoenolpyruvate + CO2 (R00431, EC 4.1.1.32). Catalysed by phosphoenolpyruvate carboxykinase (GTP): 116952055, 116957064.
- Oxaloacetate <=> Phosphoenolpyruvate. ITP + Oxaloacetate <=> IDP + Phosphoenolpyruvate + CO2 (R00726, EC 4.1.1.32). Catalysed by phosphoenolpyruvate carboxykinase (GTP): 116952055, 116957064.
- Sinapyl alcohol <=> Syringyl lignin (R03919, EC 1.11.1.7). Catalysed by peroxiredoxin 6: PRDX6 (116938475), 116958210.
- 3,4-Dihydroxy-L-phenylalanine <=> Dopamine. 3,4-Dihydroxy-L-phenylalanine <=> Dopamine + CO2 (R02080, EC 4.1.1.28). Catalysed by aromatic-L-amino-acid/L-tryptophan decarboxylase: DDC.
- Dopamine <=> 3,4-Dihydroxyphenylacetaldehyde. Dopamine + H2O + Oxygen <=> 3,4-Dihydroxyphenylacetaldehyde + Ammonia + Hydrogen peroxide (R04300, EC 1.4.3.4). Catalysed by monoamine oxidase: 116941131, NAT9 (116949574), 116957114.
- L-Tyrosine <=> 3,4-Dihydroxy-L-phenylalanine. L-Tyrosine + Oxygen <=> 3,4-Dihydroxy-L-phenylalanine + H2O (R00731, EC 1.14.18.1). Catalysed by tyrosinase: TYR (116953350).
- L-Tyrosine <=> 3-(4-Hydroxyphenyl)pyruvate. L-Tyrosine + 2-Oxoglutarate <=> 3-(4-Hydroxyphenyl)pyruvate + L-Glutamate (R00734, EC 2.6.1.1, 2.6.1.5). Catalysed by tyrosine aminotransferase: TAT; aspartate aminotransferase, cytoplasmic: 116941210, GOT1; aspartate aminotransferase, mitochondrial: GOT2.
- L-Tyrosine <=> Tyramine. L-Tyrosine <=> Tyramine + CO2 (R00736, EC 4.1.1.28). Catalysed by aromatic-L-amino-acid/L-tryptophan decarboxylase: DDC.
- Tyramine <=> Dopamine. Tyramine + Oxygen + NADH + H+ <=> Dopamine + NAD+ + H2O (R02383, EC 1.14.18.1). Catalysed by tyrosinase: TYR.
- L-Tyrosine <=> 3,4-Dihydroxy-L-phenylalanine. L-Tyrosine + Tetrahydrobiopterin + Oxygen <=> 3,4-Dihydroxy-L-phenylalanine + 4a-Hydroxytetrahydrobiopterin (R07212, EC 1.14.16.2). Catalysed by tyrosine 3-monooxygenase: TH (103091799).
- Coniferyl alcohol <=> Guaiacyl lignin (R02596, EC 1.11.1.7). Catalysed by peroxiredoxin 6: PRDX6, 116958210.
- 4-Coumaryl alcohol <=> p-Hydroxyphenyl lignin (R04007, EC 1.11.1.7). Catalysed by peroxiredoxin 6: PRDX6, 116958210.
- Dimethylallyl diphosphate <=> tRNA containing 6-isopentenyladenosine. Dimethylallyl diphosphate + tRNA adenine <=> Diphosphate + tRNA containing 6-isopentenyladenosine (R01122, EC 2.5.1.75). Catalysed by tRNA dimethylallyltransferase: TRIT1 (116945121).
- Menaquinone <=> Menaquinol. Menaquinone + H+ + NADH <=> Menaquinol + NAD+ (R02964, EC 1.6.5.2). Catalysed by NAD(P)H dehydrogenase (quinone): 116946016.
- Menaquinol <=> 2,3-Epoxymenaquinone. 2,3-Epoxymenaquinone + Gla protein + H2O <=> Menaquinol + Gla protein precursor + CO2 + Oxygen (R09991, EC 4.1.1.90). Catalysed by vitamin K-dependent gamma-carboxylase: GGCX (116956866).
- Menaquinone <=> 2,3-Epoxymenaquinone. 2,3-Epoxymenaquinone + Dithiothreitol <=> Menaquinone + Oxidized dithiothreitol + H2O (R09992, EC 1.17.4.4). Catalysed by vitamin-K-epoxide reductase (warfarin-sensitive): 116936876, 116939185.
- Phylloquinol <=> Phylloquinone. Phylloquinone + NADH + H+ <=> Phylloquinol + NAD+ (R03816, EC 1.6.5.2). Catalysed by NAD(P)H dehydrogenase (quinone): 116946016.
- Phylloquinone <=> Vitamin K1 epoxide. Phylloquinone + Oxidized dithiothreitol + H2O <=> Vitamin K1 epoxide + Dithiothreitol (R03511, EC 1.17.4.4). Catalysed by vitamin-K-epoxide reductase (warfarin-sensitive): 116936876, 116939185.
- Phylloquinol <=> Vitamin K1 epoxide. Gla protein + Vitamin K1 epoxide + H2O <=> Gla protein precursor + Phylloquinol + CO2 + Oxygen (R05144, EC 4.1.1.90). Catalysed by vitamin K-dependent gamma-carboxylase: GGCX.
- L-Histidine <=> Histamine. L-Histidine <=> Histamine + CO2 (R01167, EC 4.1.1.22). Catalysed by histidine decarboxylase: 116939959, 116939967, 116939973, 116941860, 116941876.
- 2-Oxoglutarate <=> Succinyl-CoA. 2-Oxoglutarate + CoA + NAD+ <=> Succinyl-CoA + CO2 + NADH + H+ (R08549, EC 1.2.1.105). Catalysed by 2-oxoglutarate dehydrogenase E1 component: 116937525, OGDHL (116945025); dihydrolipoyl dehydrogenase: DLD; 2-oxoglutarate dehydrogenase E2 component (dihydrolipoamide succinyltransferase): DLST (116953965).
- L-Glutamate <=> L-Glutamyl 5-phosphate. ATP + L-Glutamate <=> ADP + L-Glutamyl 5-phosphate (R00239, EC 2.7.2.11). Catalysed by delta-1-pyrroline-5-carboxylate synthetase: ALDH18A1 (116944698).
- Uroporphyrinogen I <=> Coproporphyrinogen I. Uroporphyrinogen I <=> Coproporphyrinogen I + 4 CO2 (R04972, EC 4.1.1.37). Catalysed by uroporphyrinogen decarboxylase: UROD.
- Coproporphyrinogen III <=> Coproporphyrin III. Coproporphyrinogen III + 3 Oxygen <=> Coproporphyrin III + 3 Hydrogen peroxide (R04178, EC 1.3.3.15). Catalysed by protoporphyrinogen/coproporphyrinogen III oxidase: PPOX.
- Heme <=> Biliverdin. Heme + 3 [Reduced NADPH---hemoprotein reductase] + 3 Oxygen <=> Biliverdin + CO + Fe2+ + 3 [Oxidized NADPH---hemoprotein reductase] + 3 H2O (R00311, EC 1.14.14.18). Catalysed by heme oxygenase 2: 116951392, HMOX2 (116951419).
- Heme <=> Heme O. Heme + H2O + trans,trans-Farnesyl diphosphate <=> Heme O + Diphosphate (R07411, EC 2.5.1.141). Catalysed by heme o synthase: COX10 (116955099).
- 3-Phospho-D-glycerate <=> 3-Phospho-D-glyceroyl phosphate. ATP + 3-Phospho-D-glycerate <=> ADP + 3-Phospho-D-glyceroyl phosphate (R01512, EC 2.7.2.3). Catalysed by phosphoglycerate kinase: PGK1 (116955793).
- 3-Phospho-D-glycerate <=> 3-Phosphonooxypyruvate. 3-Phospho-D-glycerate + NAD+ <=> 3-Phosphonooxypyruvate + NADH + H+ (R01513, EC 1.1.1.95). Catalysed by D-3-phosphoglycerate dehydrogenase / 2-oxoglutarate reductase: PHGDH (116938578).
- L-Serine <=> Pyruvate. L-Serine <=> Pyruvate + Ammonia (R00220, EC 4.3.1.17, 4.3.1.19). Catalysed by threonine dehydratase: 116940398; L-serine/L-threonine ammonia-lyase: SDS (116939073), 116942990.
- L-Serine <=> O-Phospho-L-serine. O-Phospho-L-serine + H2O <=> L-Serine + Orthophosphate (R00582, EC 3.1.3.3). Catalysed by phosphoserine phosphatase: PSPH (116950201).
- L-Serine <=> L-Cysteine. L-Serine + Hydrogen sulfide <=> L-Cysteine + H2O (R00891, EC 4.2.1.22). Catalysed by cystathionine beta-synthase: 116948170.
- L-Serine <=> L-Cystathionine. L-Serine + L-Homocysteine <=> L-Cystathionine + H2O (R01290, EC 4.2.1.22). Catalysed by cystathionine beta-synthase: 116948170.
- L-Cystathionine <=> L-Cysteine. L-Cystathionine + H2O <=> L-Cysteine + Ammonia + 2-Oxobutanoate (R01001, EC 4.4.1.1). Catalysed by cystathionine gamma-lyase: CTH (116941753).
- L-Cystathionine <=> L-Homocysteine. L-Cystathionine + H2O <=> L-Homocysteine + Ammonia + Pyruvate (R01286, EC 4.4.1.13). Catalysed by kynurenine---oxoglutarate transaminase / cysteine-S-conjugate beta-lyase / glutamine---phenylpyruvate transaminase: 116957425.
- L-Homocysteine <=> L-Methionine. 5-Methyltetrahydrofolate + L-Homocysteine <=> Tetrahydrofolate + L-Methionine (R00946, EC 2.1.1.13). Catalysed by 5-methyltetrahydrofolate--homocysteine methyltransferase: MTR (116947267).
- 2-Oxo-5-methylthiopentanoic acid <=> Homomethionine. 2-Oxo-5-methylthiopentanoic acid + L-Amino acid <=> Homomethionine + 2-Oxo acid (R08622, EC 2.6.1.-). Catalysed by branched-chain amino acid aminotransferase: 116944439.
- L-Homocysteine <=> L-Methionine. Betaine + L-Homocysteine <=> N,N-Dimethylglycine + L-Methionine (R02821, EC 2.1.1.5). Catalysed by betaine-homocysteine S-methyltransferase: 116942187.
- L-Homocysteine <=> L-Methionine. S-Methyl-L-methionine + L-Homocysteine <=> 2 L-Methionine (R11063, EC 2.1.1.10). Catalysed by homocysteine S-methyltransferase: 116956315.
- D-Glycerate <=> 2-Phospho-D-glycerate. D-Glycerate + ATP <=> 2-Phospho-D-glycerate + ADP (R08572, EC 2.7.1.165). Catalysed by glycerate 2-kinase: GLYCTK (116941551).
- 2-Phospho-D-glycerate <=> Phosphoenolpyruvate. 2-Phospho-D-glycerate <=> Phosphoenolpyruvate + H2O (R00658, EC 4.2.1.11). Catalysed by enolase 1/2/3: 116939020, 116946993, 116951700; enolase 4: ENO4 (116946524).
- 2-Phospho-D-glycerate <=> 3-Phospho-D-glycerate (R01518, EC 5.4.2.11). Catalysed by 2,3-bisphosphoglycerate-dependent phosphoglycerate mutase: 116940685; bisphosphoglycerate/phosphoglycerate mutase: 116944455.
- Ammonia <=> L-Glutamine. L-Glutamine + H2O <=> L-Glutamate + Ammonia (R00256, EC 3.5.1.2, 6.3.5.5). Catalysed by glutaminase: 116940828, 116945034, 116956310; carbamoyl-phosphate synthase / aspartate carbamoyltransferase / dihydroorotase: CAD.
- L-Proline <=> (S)-1-Pyrroline-5-carboxylate. L-Proline + NAD+ <=> (S)-1-Pyrroline-5-carboxylate + NADH + H+ (R01248, EC 1.5.1.2). Catalysed by pyrroline-5-carboxylate reductase: PYCR3 (116952373), 116956125.
- L-Proline <=> (S)-1-Pyrroline-5-carboxylate. L-Proline + NADP+ <=> (S)-1-Pyrroline-5-carboxylate + NADPH + H+ (R01251, EC 1.5.1.2). Catalysed by pyrroline-5-carboxylate reductase: PYCR3, 116956125.
- L-Proline <=> (S)-1-Pyrroline-5-carboxylate. L-Proline + Quinone <=> (S)-1-Pyrroline-5-carboxylate + Hydroquinone (R01253, EC 1.5.5.2). Catalysed by proline dehydrogenase: 116958410.
- ATP + Glycerol <=> ADP + sn-Glycerol 3-phosphate (R00847, EC 2.7.1.30). Catalysed by glycerol kinase: 116953035.
- ADP <=> ATP. ATP + H2O <=> ADP + Orthophosphate (R00086, EC 3.6.1.15, 3.6.1.5). Catalysed by apyrase: 116940713, 116941361; nucleoside-triphosphatase: NTPCR (116947888).
- ATP + 1-Acylglycerol <=> ADP + 1-Acyl-sn-glycerol 3-phosphate (R02757, EC 2.7.1.94). Catalysed by acylglycerol kinase: AGK (116949605).
- Links 1-Acylglycerol and Glycerol. 1-Acylglycerol + H2O <=> Glycerol + Fatty acid (R01351, EC 3.1.1.23). Catalysed by acylglycerol lipase: 116942335, MGLL (116949391), 116951223; abhydrolase domain-containing protein 16A: ABHD16A (116955432).
- Links D-Glyceraldehyde and D-Glycerate. D-Glyceraldehyde + NAD+ + H2O <=> D-Glycerate + NADH + H+ (R01752, EC 1.2.1.3). Catalysed by aldehyde dehydrogenase (NAD+): 116936860, 116937977, 116939079, ALDH16A1, 116958558; aldehyde dehydrogenase family 9 member A1: ALDH9A1; aldehyde dehydrogenase family 7 member A1: ALDH7A1.
- Links Glycerol and Triacylglycerol. Glycerol + Fatty acid <=> Triacylglycerol (R01350, EC 3.1.1.34). Catalysed by lipoprotein lipase: 116950625.
- Links Triacylglycerol and 1,2-Diacyl-sn-glycerol. Triacylglycerol + H2O <=> 1,2-Diacyl-sn-glycerol + Fatty acid (R02250, EC 3.1.1.3). Catalysed by bile salt-stimulated lipase: CEL (116955400); patatin-like phospholipase domain-containing protein 3: 116939943; pancreatic triacylglycerol lipase: 116941385, 116941466; patatin-like phospholipase domain-containing protein 2: 116945629; hepatic triacylglycerol lipase: 116938253; endothelial lipase: 116937820.
- 1,2-Diacyl-sn-glycerol <=> Phosphatidate. Phosphatidate + H2O <=> 1,2-Diacyl-sn-glycerol + Orthophosphate (R02239, EC 3.1.3.4). Catalysed by phospholipid phosphatase: 116937904, 116942108, 116943758, 116948805, 116948913, 116948915, 116951947; phosphatidate phosphatase LPIN: 116941734, 116942620, 116945180; diacylglycerol diphosphate phosphatase / phosphatidate phosphatase: 116940729.
- Phosphatidylserine <=> Phosphatidylethanolamine. Phosphatidylserine <=> Phosphatidylethanolamine + CO2 (R02055, EC 4.1.1.65). Catalysed by phosphatidylserine decarboxylase: 116939049, 116958450.
- Phosphatidylethanolamine <=> Phosphatidate. Phosphatidylethanolamine + H2O <=> Ethanolamine + Phosphatidate (R02051, EC 3.1.4.4). Catalysed by phospholipase D1/2: 116952528, 116954540, 116956727; phospholipase D3/4: 116943323, 116947891.
- Phosphatidate <=> CDP-diacylglycerol. CTP + Phosphatidate <=> Diphosphate + CDP-diacylglycerol (R01799, EC 2.7.7.41). Catalysed by phosphatidate cytidylyltransferase: CDS2 (116940303), 116950985.
